Nitrogen metabolism in Chlorobium phaeobacteroides DSM 266
Subsystem of EMBL GEMs Chlorobium phaeobacteroides DSM 266, a genome-scale metabolic model of Chlorobium phaeobacteroides DSM 266. It holds 7 reactions and 5 genes.
The model file names no subsystems; reactions are grouped by the subsystem or pathway that their identifiers have in BiGG, VMH, KEGG or MetaCyc, so a group may be only a fragment of its pathway.

1. Agmatine deaminase, EC 3.5.3.12
   Agmatine + H2O => H+ + Ammonium + N-Carbamoylputrescine  (cytosol)
   Genes: WP_011745724.1

2. N-carbamoylputrescine amidohydrolase
   2 H+ + 2 H2O + N-Carbamoylputrescine => Bicarbonate + Ammonium + Putrescine  (cytosol)
   Genes: WP_011745726.1

3. GLYCL 2, EC 2.1.2.10
   CO2 + 5,10-Methylenetetrahydrofolate + NADH + Ammonium => Glycine + NAD+ + 5,6,7,8-Tetrahydrofolate  (cytosol)
   Genes: WP_011745833.1

4. Nitric oxide reductase (rubredoxin)
   2 H+ + 2 Nitric oxide + 2 Rubredoxin reduced => H2O + Nitrous oxide + 2 Rubredoxin oxidized  (cytosol)
   Genes: WP_011743938.1 and WP_011744124.1

5. Nitrous oxide reductase (nadh), EC 1.7.99.6
   H+ + Nitrous oxide + NADH => H2O + NAD+ + Nitrogen  (cytosol)

6. Nitrite Reductase (Ubiquinole-8, periplasm)
   3 Ubiquinol-8 [cytosol] + 2 H+ [periplasm] + Nitrite [periplasm] => 3 Ubiquinone-8 [cytosol] + 2 H2O [periplasm] + Ammonium [periplasm]

7. Nitrite Reductase (Menaquinole-8, periplasm)
   3 Menaquinol 8 [cytosol] + 2 H+ [periplasm] + Nitrite [periplasm] => 3 Menaquinone 8 [cytosol] + 2 H2O [periplasm] + Ammonium [periplasm]

Genes: WP_011745724.1, WP_011745726.1, WP_011745833.1, WP_011743938.1, WP_011744124.1